AGORA2 Enterococcus faecium E2039: Transport, extracellular (part 1 of 2)
Organism: Enterococcus faecium E2039
160 reactions and 198 genes.

1. 1,2 diacylglycerol transport (extracellular to cytoplasm, n-C18:0)
   1,2-Diacyl-sn-glycerol (dioctadecanoyl, n-C18:0) [extracellular space] -> 1,2-Diacyl-sn-glycerol (dioctadecanoyl, n-C18:0) [cytosol]

2. 1,5-Diaminopentane (cadaverine) export
   1,5-Diaminopentane [cytosol] -> 1,5-Diaminopentane [extracellular space]

3. 2-Oxobutanoate transport via proton symport, reversible
   2-Oxobutanoate [extracellular space] + H+ [extracellular space] <-> 2-Oxobutanoate [cytosol] + H+ [cytosol]

4. Acetaldehyde Reversible Transport
   Acetaldehyde [extracellular space] <-> Acetaldehyde [cytosol]
   MetaNetX MNXR95212

5. N-acetylglucosamine transport via proton symport irreversible
   N-acetyl-D-glucosamine [extracellular space] + H+ [extracellular space] -> N-acetyl-D-glucosamine [cytosol] + H+ [cytosol]

6. N-Acetyl-D-glucosamine transport via PEP:Pyr PTS, EC 2.7.1.69
   N-acetyl-D-glucosamine [extracellular space] + Phosphoenolpyruvate [cytosol] -> N-acetyl-D-glucosamine 6-phosphate(2-) [cytosol] + Pyruvate [cytosol]
   Genes: unknown gene and OKA_RS19935 and OKA_RS19935 and OKA_RS17330
   MetaNetX MNXR81468

7. R acetoin diffusion
   (R)-Acetoin [extracellular space] <-> (R)-Acetoin [cytosol]

8. acetate transporter
   Acetate [extracellular space] <-> Acetate [cytosol]

9. Adenosine Transport Cnt3
   Adenosine [extracellular space] + H+ [extracellular space] <-> Adenosine [cytosol] + H+ [cytosol]
   MetaNetX MNXR491

10. L-alanyl-L-aspartate transport via ABC system
   L-alanyl-L-aspartate [extracellular space] + ATP [cytosol] + H2O [cytosol] -> ADP [cytosol] + L-alanyl-L-aspartate [cytosol] + H+ [cytosol] + phosphate [cytosol]
   Genes: (OKA_RS16785 or OKA_RS11585 or OKA_RS11940) or (OKA_RS11950 or OKA_RS16775 or OKA_RS11575) or (OKA_RS11935 or OKA_RS16780 or OKA_RS11580) or (OKA_RS11955 or OKA_RS11565 or OKA_RS16760)
   MetaNetX MNXR66728

11. L-alanyl-L-glutamine transport via ABC system
   L-alanyl-L-glutamine [extracellular space] + ATP [cytosol] + H2O [cytosol] -> ADP [cytosol] + L-alanyl-L-glutamine [cytosol] + H+ [cytosol] + phosphate [cytosol]
   Genes: (OKA_RS11940 or OKA_RS11585 or OKA_RS16785) or (OKA_RS11575 or OKA_RS16775 or OKA_RS11950) or (OKA_RS11580 or OKA_RS16780 or OKA_RS11935) or (OKA_RS16760 or OKA_RS11565 or OKA_RS11955)
   MetaNetX MNXR66733

12. L-alanyl-L-glutamate transport via ABC system
   L-alanyl-L-glutamate [extracellular space] + ATP [cytosol] + H2O [cytosol] -> ADP [cytosol] + L-alanyl-L-glutamate [cytosol] + H+ [cytosol] + phosphate [cytosol]
   Genes: (OKA_RS16785 or OKA_RS11585 or OKA_RS11940) or (OKA_RS16775 or OKA_RS11575 or OKA_RS11950) or (OKA_RS11580 or OKA_RS11935 or OKA_RS16780) or (OKA_RS16760 or OKA_RS11565 or OKA_RS11955)
   MetaNetX MNXR27782

13. L-alanylglycine transport via ABC system
   L-alanylglycine [extracellular space] + ATP [cytosol] + H2O [cytosol] -> ADP [cytosol] + L-alanylglycine [cytosol] + H+ [cytosol] + phosphate [cytosol]
   Genes: (OKA_RS11940 or OKA_RS16785 or OKA_RS11585) or (OKA_RS11950 or OKA_RS16775 or OKA_RS11575) or (OKA_RS11935 or OKA_RS16780 or OKA_RS11580) or (OKA_RS11955 or OKA_RS16760 or OKA_RS11565)
   MetaNetX MNXR66734

14. L-alanyl-L-histidine transport via ABC system
   L-alanyl-L-histidine [extracellular space] + ATP [cytosol] + H2O [cytosol] -> ADP [cytosol] + L-alanyl-L-histidine [cytosol] + H+ [cytosol] + phosphate [cytosol]
   Genes: (OKA_RS11940 or OKA_RS16785 or OKA_RS11585) or (OKA_RS11575 or OKA_RS16775 or OKA_RS11950) or (OKA_RS16780 or OKA_RS11935 or OKA_RS11580) or (OKA_RS16760 or OKA_RS11565 or OKA_RS11955)
   MetaNetX MNXR66735

15. L-alanyl-L-leucine transport via ABC system
   L-alanyl-L-leucine [extracellular space] + ATP [cytosol] + H2O [cytosol] -> ADP [cytosol] + L-alanyl-L-leucine [cytosol] + H+ [cytosol] + phosphate [cytosol]
   Genes: (OKA_RS16785 or OKA_RS11585 or OKA_RS11940) or (OKA_RS11950 or OKA_RS11575 or OKA_RS16775) or (OKA_RS11580 or OKA_RS16780 or OKA_RS11935) or (OKA_RS16760 or OKA_RS11565 or OKA_RS11955)
   MetaNetX MNXR66736

16. Transport of Alanine via Pat4
   L-alanine [extracellular space] <-> L-alanine [cytosol]
   Genes: 1138917.3.1137.peg or 1138917.3.1289.peg or 1138917.3.1648.peg

17. L-alanyl-L-threonine transport via ABC system
   L-alanyl-L-threonine [extracellular space] + ATP [cytosol] + H2O [cytosol] -> ADP [cytosol] + L-alanyl-L-threonine [cytosol] + H+ [cytosol] + phosphate [cytosol]
   Genes: (OKA_RS11585 or OKA_RS16785 or OKA_RS11940) or (OKA_RS11575 or OKA_RS16775 or OKA_RS11950) or (OKA_RS11580 or OKA_RS16780 or OKA_RS11935) or (OKA_RS11565 or OKA_RS16760 or OKA_RS11955)
   MetaNetX MNXR79909

18. arbutin transport via PEP:Pyr PTS
   Arbutin [extracellular space] + Phosphoenolpyruvate [cytosol] -> Arbutin 6-phosphate [cytosol] + Pyruvate [cytosol]
   Genes: OKA_RS14765 and OKA_RS14765 and OKA_RS17330 and unknown gene and OKA_RS14765
   MetaNetX MNXR27756

19. L-arabinose transport via ABC system, EC 3.6.3.17
   L-arabinose [extracellular space] + ATP [cytosol] + H2O [cytosol] -> ADP [cytosol] + L-arabinose [cytosol] + H+ [cytosol] + phosphate [cytosol]
   Genes: ((OKA_RS18705 or OKA_RS20460) and (OKA_RS18700 or OKA_RS20450) and (OKA_RS20455 or OKA_RS18710)) or OKA_RS16835 or OKA_RS10190 or OKA_RS10185 or OKA_RS10180
   MetaNetX MNXR774

20. L-arabinose transport via proton symport
   L-arabinose [extracellular space] + H+ [extracellular space] <-> L-arabinose [cytosol] + H+ [cytosol]
   Genes: OKA_RS16455
   MetaNetX MNXR775

21. L arginine transport in via proton symport
   L-arginine [extracellular space] + H+ [extracellular space] -> L-arginine [cytosol] + H+ [cytosol]
   MetaNetX MNXR786

22. Y+Lat2 Utilized Transport
   L-arginine [extracellular space] + Ornithine [cytosol] <-> L-arginine [cytosol] + Ornithine [extracellular space]
   Genes: 1138917.3.1638.peg or 1138917.3.1735.peg or 1138917.3.854.peg
   MetaNetX MNXR30738

23. arsenobetaine transport in via ABC system
   Arsenobetaine [extracellular space] + ATP [cytosol] + H2O [cytosol] -> ADP [cytosol] + Arsenobetaine [cytosol] + H+ [cytosol] + phosphate [cytosol]
   Genes: OKA_RS15995 and OKA_RS15995 and OKA_RS15990
   MetaNetX MNXR79898

24. Biotin transport via ABC system
   ATP [cytosol] + Biotin [extracellular space] + H2O [cytosol] -> ADP [cytosol] + Biotin [cytosol] + H+ [cytosol] + phosphate [cytosol]
   Genes: 1138917.3.1112_16.peg
   MetaNetX MNXR27598

25. Calcium transport via proton antiport, irreversible
   calcium(2+) [extracellular space] + H+ [cytosol] -> calcium(2+) [cytosol] + H+ [extracellular space]
   MetaNetX MNXR1036

26. cadmium transport out via ABC system, EC 3.6.3.3, 3.6.3.46
   ATP [cytosol] + Cadmium [cytosol] + H2O [cytosol] -> ADP [cytosol] + Cadmium [extracellular space] + H+ [cytosol] + phosphate [cytosol]
   Genes: OKA_RS19330 or OKA_RS19275 or OKA_RS06810 or OKA_RS06805 or OKA_RS06780 or OKA_RS10045 or OKA_RS17190
   MetaNetX MNXR19981

27. cadmium transport out via antiport, reversible
   Cadmium [cytosol] + H+ [extracellular space] + potassium [extracellular space] <-> Cadmium [extracellular space] + H+ [cytosol] + potassium [cytosol]
   Genes: OKA_RS17460
   MetaNetX MNXR79902

28. potassium transport via uniport reversible (facilitated diffusion)
   potassium [extracellular space] <-> potassium [cytosol]
   MetaNetX MNXR3189

29. potassium proton antiporter irreversible
   H+ [extracellular space] + potassium [cytosol] -> H+ [cytosol] + potassium [extracellular space]
   Genes: OKA_RS14140 or OKA_RS17480

30. Zinc transport out via antiport
   H+ [extracellular space] + potassium [extracellular space] + Zinc [cytosol] <-> H+ [cytosol] + potassium [cytosol] + Zinc [extracellular space]
   Genes: OKA_RS17460
   MetaNetX MNXR27629

31. zinc transport via ABC system, EC 3.6.3.5
   ATP [cytosol] + H2O [cytosol] + Zinc [extracellular space] -> ADP [cytosol] + H+ [cytosol] + phosphate [cytosol] + Zinc [cytosol]
   Genes: OKA_RS19740 and unknown gene and OKA_RS19735
   MetaNetX MNXR5385

32. cellobiose transport via PEPPyr PTS
   cellobiose [extracellular space] + Phosphoenolpyruvate [cytosol] -> 6-Phospho-beta-D-glucosyl-(1,4)-D-glucose [cytosol] + Pyruvate [cytosol]
   Genes: ((OKA_RS17715 or OKA_RS12850 or OKA_RS20495) and (OKA_RS11230 or OKA_RS17710 or OKA_RS16370 or OKA_RS16045 or OKA_RS12835 or OKA_RS10955 or OKA_RS12855 or OKA_RS20485)) or (OKA_RS13845 or OKA_RS12845 or OKA_RS20505 or OKA_RS17720)
   MetaNetX MNXR66727

33. L-cysteinylglycine transport via ABC system
   ATP [cytosol] + L-cysteinylglycine [extracellular space] + H2O [cytosol] -> ADP [cytosol] + L-cysteinylglycine [cytosol] + H+ [cytosol] + phosphate [cytosol]
   Genes: (OKA_RS11585 or OKA_RS16785 or OKA_RS11940) or (OKA_RS11575 or OKA_RS16775 or OKA_RS11950) or (OKA_RS11935 or OKA_RS16780 or OKA_RS11580) or (OKA_RS11955 or OKA_RS16760 or OKA_RS11565)
   MetaNetX MNXR1130

34. choline transport via ABC system
   ATP [cytosol] + Choline [extracellular space] + H2O [cytosol] -> ADP [cytosol] + Choline [cytosol] + H+ [cytosol] + phosphate [cytosol]
   Genes: OKA_RS12400 and OKA_RS12385 and OKA_RS12395 and OKA_RS12390
   MetaNetX MNXR1145

35. choline transport via proton symport, reversible
   Choline [extracellular space] + H+ [extracellular space] <-> Choline [cytosol] + H+ [cytosol]
   Genes: OKA_RS16610
   MetaNetX MNXR1146

36. Choline ABC transport
   ATP [cytosol] + Choline sulfate [extracellular space] + H2O [cytosol] -> ADP [cytosol] + Choline sulfate [cytosol] + H+ [cytosol] + phosphate [cytosol]
   Genes: OKA_RS12400 and OKA_RS12395 and OKA_RS12390 and OKA_RS12385
   MetaNetX MNXR1157

37. CO2 Transporter via Diffusion
   CO2 [extracellular space] <-> CO2 [cytosol]
   MetaNetX MNXR96810

38. cobalt transport in/out via permease (no H+)
   Co2+ [cytosol] <-> Co2+ [extracellular space]
   Genes: OKA_RS17845
   MetaNetX MNXR82021

39. L-carnitine transport via ABC system
   ATP [cytosol] + L-Carnitine [extracellular space] + H2O [cytosol] -> ADP [cytosol] + L-Carnitine [cytosol] + H+ [cytosol] + phosphate [cytosol]
   Genes: OKA_RS12385 and OKA_RS12395 and OKA_RS12390 and OKA_RS12400
   MetaNetX MNXR93923

40. Crotono-betaine ABC transport
   ATP [cytosol] + crotonobetaine [extracellular space] + H2O [cytosol] -> ADP [cytosol] + crotonobetaine [cytosol] + H+ [cytosol] + phosphate [cytosol]
   Genes: OKA_RS15995 and OKA_RS15990 and OKA_RS15995
   MetaNetX MNXR1315

41. D-Alanine Transport via Proton Symport
   D-alanine [extracellular space] + H+ [extracellular space] <-> D-alanine [cytosol] + H+ [cytosol]
   Genes: (OKA_RS12915 or OKA_RS12205) or ((OKA_RS12915 or OKA_RS12205) and unknown gene)
   MetaNetX MNXR97135

42. Dextrin uptake via ABC transporter
   ATP [cytosol] + Dextrin [extracellular space] + H2O [cytosol] -> ADP [cytosol] + Dextrin [cytosol] + H+ [cytosol] + phosphate [cytosol]

43. Gemcitabine (2,2-difluorodeoxycytidine) Purine nucleoside ABC transporter
   ATP [cytosol] + Gemcitabine [extracellular space] + H2O [cytosol] -> ADP [cytosol] + Gemcitabine [cytosol] + H+ [cytosol] + phosphate [cytosol]

44. 2,2-Difluorodeoxyuridine export
   2,2-Difluorodeoxyuridine [cytosol] -> 2,2-Difluorodeoxyuridine [extracellular space]

45. L-Dopa/Dopamine antiport
   L-dopa [extracellular space] + Dopamine [cytosol] <-> L-dopa [cytosol] + Dopamine [extracellular space]
   Genes: 1138917.3.1355.peg

46. L-Dopa/Dopamine antiport via Na+ and proton
   L-dopa [extracellular space] + Dopamine [cytosol] + H+ [cytosol] + Sodium [extracellular space] <-> L-dopa [cytosol] + Dopamine [extracellular space] + H+ [extracellular space] + Sodium [cytosol]
   Genes: 1138917.3.1356.peg

47. Deoxyribose transport via ABC system
   ATP [cytosol] + 2-deoxy-D-ribose [extracellular space] + H2O [cytosol] -> ADP [cytosol] + 2-deoxy-D-ribose [cytosol] + H+ [cytosol] + phosphate [cytosol]
   Genes: unknown gene and OKA_RS13420 and unknown genes
   MetaNetX MNXR53371

48. d_Serine transport via proton symport
   H+ [extracellular space] + D-serine [extracellular space] <-> H+ [cytosol] + D-serine [cytosol]
   Genes: OKA_RS12205 or OKA_RS12915
   MetaNetX MNXR1803

49. D-Lactate Transport via Proton Symport
   H+ [extracellular space] + D-lactate [extracellular space] <-> H+ [cytosol] + D-lactate [cytosol]
   MetaNetX MNXR97838

50. ethanol reversible transport via proton symport
   Ethanol [extracellular space] + H+ [extracellular space] <-> Ethanol [cytosol] + H+ [cytosol]

51. iron (II) transport via ABC system
   ATP [cytosol] + Fe2+ [extracellular space] + H2O [cytosol] -> ADP [cytosol] + Fe2+ [cytosol] + H+ [cytosol] + phosphate [cytosol]
   Genes: OKA_RS15975
   MetaNetX MNXR2211

52. iron (III) transport via ABC system, EC 3.6.3.30
   ATP [cytosol] + Fe3+ [extracellular space] + H2O [cytosol] -> ADP [cytosol] + Fe3+ [cytosol] + H+ [cytosol] + phosphate [cytosol]
   MetaNetX MNXR2227

53. Ferrichrome transport via ABC module
   ATP [cytosol] + Ferrichrome [extracellular space] + H2O [cytosol] -> ADP [cytosol] + Ferrichrome [cytosol] + H+ [cytosol] + phosphate [cytosol]
   Genes: OKA_RS12000 and OKA_RS12015 and OKA_RS12010
   MetaNetX MNXR2233

54. formate transport in via proton symport
   Formate [extracellular space] + H+ [extracellular space] <-> Formate [cytosol] + H+ [cytosol]
   Genes: OKA_RS12105
   MetaNetX MNXR2278

55. D-fructose transport via PEP:Pyr PTS
   D-Fructose [extracellular space] + Phosphoenolpyruvate [cytosol] -> D-Fructose 1-phosphate [cytosol] + Pyruvate [cytosol]
   Genes: unknown gene and (OKA_RS08340 or OKA_RS0106605 or OKA_RS20035 or OKA_RS15920 or OKA_RS15915 or OKA_RS18195 or OKA_RS15905) and (OKA_RS15905 or OKA_RS15915 or OKA_RS18200 or OKA_RS08340 or OKA_RS15910 or OKA_RS20040 or OKA_RS18195 or OKA_RS15920) and (OKA_RS15915 or OKA_RS18195 or OKA_RS15905 or OKA_RS15920 or OKA_RS0106605 or OKA_RS08340) and OKA_RS17330
   MetaNetX MNXR82881

56. Transport of D-Fructose via Uniport
   D-Fructose [extracellular space] <-> D-Fructose [cytosol]
   MetaNetX MNXR99663

57. Galactitol transport via PEP:Pyr PTS
   galactitol [extracellular space] + Phosphoenolpyruvate [cytosol] -> Galactitol 1-phosphate [cytosol] + Pyruvate [cytosol]
   Genes: OKA_RS17330 and OKA_RS10995 and OKA_RS10990 and OKA_RS10985 and unknown gene
   MetaNetX MNXR2532

58. D-galactose transport via ABC system, EC 3.6.3.17
   ATP [cytosol] + D-Galactose [extracellular space] + H2O [cytosol] -> ADP [cytosol] + D-Galactose [cytosol] + H+ [cytosol] + phosphate [cytosol]
   MetaNetX MNXR50923

59. Galactose Transport (Uniport)
   D-Galactose [extracellular space] <-> D-Galactose [cytosol]
   MetaNetX MNXR100025

60. D-Galactose Transport via Proton Symport
   D-Galactose [extracellular space] + 2 H+ [extracellular space] -> D-Galactose [cytosol] + 2 H+ [cytosol]
   Genes: OKA_RS16455

61. D-glucosamine transport via PEP:Pyr PTS
   D-Glucosamine [extracellular space] + Phosphoenolpyruvate [cytosol] -> D-Glucosamine 6-phosphate [cytosol] + Pyruvate [cytosol]
   Genes: OKA_RS17330 and unknown gene
   MetaNetX MNXR2545

62. gbbtn[c] ABC transport
   ATP [cytosol] + gamma-butyrobetaine [extracellular space] + H2O [cytosol] -> ADP [cytosol] + gamma-butyrobetaine [cytosol] + H+ [cytosol] + phosphate [cytosol]
   Genes: OKA_RS15995 and OKA_RS15995 and OKA_RS15990
   MetaNetX MNXR93926

63. D-glucose transport via ABC system, EC 3.6.3.17
   ATP [cytosol] + D-glucose [extracellular space] + H2O [cytosol] -> ADP [cytosol] + D-glucose [cytosol] + H+ [cytosol] + phosphate [cytosol]
   Genes: ((OKA_RS18705 or OKA_RS20460) and (OKA_RS20450 or OKA_RS18700) and (OKA_RS18710 or OKA_RS20455)) or OKA_RS16835
   MetaNetX MNXR93922

64. D-glucose transport via PEP:Pyr PTS
   D-glucose [extracellular space] + Phosphoenolpyruvate [cytosol] -> D-Glucose 6-phosphate [cytosol] + Pyruvate [cytosol]
   Genes: unknown genes and OKA_RS17330 and unknown genes or ((OKA_RS13265 or OKA_RS11200) and (OKA_RS13265 or OKA_RS11200))
   MetaNetX MNXR93928

65. L-glutamine transport via ABC system, EC 3.6.3.21
   ATP [cytosol] + L-glutamine [extracellular space] + H2O [cytosol] -> ADP [cytosol] + L-glutamine [cytosol] + H+ [cytosol] + phosphate [cytosol]
   Genes: OKA_RS09860 and OKA_RS08195 and unknown gene
   MetaNetX MNXR2704

66. 4-aminobutyrate/glutamate antiport
   4-Aminobutanoate [cytosol] + L-glutamate [extracellular space] <-> 4-Aminobutanoate [extracellular space] + L-glutamate [cytosol]
   Genes: OKA_RS08995
   MetaNetX MNXR31598

67. Glycyl-L-asparagine transport via ABC system
   ATP [cytosol] + Glycyl-L-asparagine [extracellular space] + H2O [cytosol] -> ADP [cytosol] + Glycyl-L-asparagine [cytosol] + H+ [cytosol] + phosphate [cytosol]
   Genes: (OKA_RS11940 or OKA_RS11585 or OKA_RS16785) or (OKA_RS11950 or OKA_RS16775 or OKA_RS11575) or (OKA_RS11935 or OKA_RS16780 or OKA_RS11580) or (OKA_RS11955 or OKA_RS16760 or OKA_RS11565)
   MetaNetX MNXR66738

68. Glycyl-L-aspartate transport via ABC system
   ATP [cytosol] + Glycyl-L-aspartate [extracellular space] + H2O [cytosol] -> ADP [cytosol] + Glycyl-L-aspartate [cytosol] + H+ [cytosol] + phosphate [cytosol]
   Genes: (OKA_RS16785 or OKA_RS11585 or OKA_RS11940) or (OKA_RS16775 or OKA_RS11575 or OKA_RS11950) or (OKA_RS16780 or OKA_RS11935 or OKA_RS11580) or (OKA_RS11955 or OKA_RS16760 or OKA_RS11565)
   MetaNetX MNXR66732

69. Glycine betaine transport via ABC system
   ATP [cytosol] + glycine betaine [extracellular space] + H2O [cytosol] -> ADP [cytosol] + glycine betaine [cytosol] + H+ [cytosol] + phosphate [cytosol]
   Genes: (OKA_RS15995 and OKA_RS15995 and OKA_RS15990) or OKA_RS10455 or OKA_RS10460 or OKA_RS15990
   MetaNetX MNXR2744

70. Gly-Cys ABC transporter
   ATP [cytosol] + Gly-Cys [extracellular space] + H2O [cytosol] -> ADP [cytosol] + Gly-Cys [cytosol] + H+ [cytosol] + phosphate [cytosol]
   Genes: (OKA_RS11585 or OKA_RS16785 or OKA_RS11940) or (OKA_RS11950 or OKA_RS16775 or OKA_RS11575) or (OKA_RS11580 or OKA_RS16780 or OKA_RS11935) or (OKA_RS16760 or OKA_RS11565 or OKA_RS11955)
   MetaNetX MNXR29608

71. Glycerol Transport via Channel
   Glycerol [cytosol] <-> Glycerol [extracellular space]
   Genes: OKA_RS12060 or OKA_RS13095
   MetaNetX MNXR100343

72. Glycyl-L-glutamine transport via ABC system
   ATP [cytosol] + Glycyl-L-glutamine [extracellular space] + H2O [cytosol] -> ADP [cytosol] + Glycyl-L-glutamine [cytosol] + H+ [cytosol] + phosphate [cytosol]
   Genes: (OKA_RS11940 or OKA_RS16785 or OKA_RS11585) or (OKA_RS16775 or OKA_RS11575 or OKA_RS11950) or (OKA_RS11935 or OKA_RS16780 or OKA_RS11580) or (OKA_RS11955 or OKA_RS16760 or OKA_RS11565)
   MetaNetX MNXR66739

73. Glycyl-L-glutamate transport via ABC system
   ATP [cytosol] + Glycyl-L-glutamate [extracellular space] + H2O [cytosol] -> ADP [cytosol] + Glycyl-L-glutamate [cytosol] + H+ [cytosol] + phosphate [cytosol]
   Genes: (OKA_RS11940 or OKA_RS16785 or OKA_RS11585) or (OKA_RS11950 or OKA_RS16775 or OKA_RS11575) or (OKA_RS11580 or OKA_RS16780 or OKA_RS11935) or (OKA_RS16760 or OKA_RS11565 or OKA_RS11955)
   MetaNetX MNXR66729

74. Transport of Glycylleucine by the Apical Pept1 Amino Acid Transporters
   Glycylleucine [extracellular space] + H+ [extracellular space] -> Glycylleucine [cytosol] + H+ [cytosol]
   Genes: (OKA_RS16785 or OKA_RS11585 or OKA_RS11940) or (OKA_RS16775 or OKA_RS11575 or OKA_RS11950) or (OKA_RS16780 or OKA_RS11935 or OKA_RS11580) or (OKA_RS11565 or OKA_RS16760 or OKA_RS11955)
   MetaNetX MNXR100350

75. Glycyl-L-methionine transport via ABC system
   ATP [cytosol] + Glycyl-L-methionine [extracellular space] + H2O [cytosol] -> ADP [cytosol] + Glycyl-L-methionine [cytosol] + H+ [cytosol] + phosphate [cytosol]
   Genes: (OKA_RS11940 or OKA_RS11585 or OKA_RS16785) or (OKA_RS11575 or OKA_RS16775 or OKA_RS11950) or (OKA_RS11935 or OKA_RS16780 or OKA_RS11580) or (OKA_RS16760 or OKA_RS11565 or OKA_RS11955)
   MetaNetX MNXR66730

76. Glycyl-L-phenylalanine transport via ABC system
   ATP [cytosol] + Glycylphenylalanine [extracellular space] + H2O [cytosol] -> ADP [cytosol] + Glycylphenylalanine [cytosol] + H+ [cytosol] + phosphate [cytosol]
   Genes: (OKA_RS16785 or OKA_RS11585 or OKA_RS11940) or (OKA_RS11950 or OKA_RS16775 or OKA_RS11575) or (OKA_RS11935 or OKA_RS16780 or OKA_RS11580) or (OKA_RS11565 or OKA_RS16760 or OKA_RS11955)
   MetaNetX MNXR29610